AGORA2 Staphylococcus aureus M1229: Inositol phosphate metabolism
Organism: Staphylococcus aureus M1229
3 reactions and 1 gene.

1. Myo-Inositol 1-Phosphatase, EC 3.1.3.25
   H2O + 1D-myo-inositol 1-phosphate(2-) -> myo-inositol + phosphate  (cytosol)
   Genes: U7A_RS04970

2. Myo-Inositol 3-Phosphatase, EC 3.1.3.25
   H2O + 1D-myo-inositol 3-phosphate(2-) -> myo-inositol + phosphate  (cytosol)
   Genes: U7A_RS04970

3. Myo-Inositol 4-Phosphatase, EC 3.1.3.25
   H2O + 1D-myo-inositol 4-phosphate(2-) -> myo-inositol + phosphate  (cytosol)
   Genes: U7A_RS04970